One subsystem of 33039.31 (emmamglass/ProbioticsAndWomensHealth), a genome-scale metabolic model of Mediterraneibacter torques: 8 reactions and 6 genes.
The model file names no subsystems; reactions are grouped by the subsystem or pathway that their identifiers have in BiGG, VMH, KEGG or MetaCyc, so a group may be only a fragment of its pathway.
Gene identifiers with a prefix, such as rgn:RGna_10515, appear to be sequence matches in KEGG and can belong to other species.

reaction | equation | compartment | EC | gene rule | PMID
2.7.1.35 (Plastidal) | Pyridoxol + ATP ⇌ Pyridoxine phosphate + ADP + H+ | cytosol | 2.7.1.-, 2.7.1.35 | rgn:RGna_10515 | -
2.7.1.35 (Plastidal) | PM + ATP ⇌ Pyridoxamine phosphate + ADP + H+ | cytosol | 2.7.1.35 | rgn:RGna_10515 | -
O-Phospho-4-hydroxy-L-threonine phospho-lyase (adding water) | 4-(Phosphonooxy)-threonine + H2O → 4-Hydroxy-L-threonine + Phosphate | cytosol | 4.2.3.1 | rto:RTO_03780 | -
PYRIDOXINE-4-DEHYDROGENASE-RXN | NADP + Pyridoxol ⇌ NADPH + H+ + Pyridoxal | cytosol | 1.1.1.65 | mph:MLP_10860 or rle:RL3415 | -
Rxnbwi-11.D | Pyridoxal + ATP ⇌ Pyridoxal phosphate + ADP + H+ | cytosol | 2.7.1.35 | rgn:RGna_10515 | -
O-Phospho-4-hydroxy-L-threonine:2-oxoglutarate aminotransferase | 4-(Phosphonooxy)-threonine + 2-Oxoglutarate ⇌ 2-Oxo-3-hydroxy-4-phosphobutanoate + L-Glutamate | cytosol | 2.6.1.52 | rto:RTO_20080 | -
NAD-dependent threonine 4-phosphate dehydrogenase | NAD + 4-(Phosphonooxy)-threonine ⇌ 2-Amino-3-oxo-4-phosphonooxybutyrate + NADH + H+ | cytosol | 1.1.1.262 | rhj:HZY79_12550 | -
rxn05116 | H+ + 2-Amino-3-oxo-4-phosphonooxybutyrate → 3-Amino-2-oxopropyl phosphate + CO2 | cytosol | - | rhj:HZY79_12550 | -

Genes: rgn:RGna_10515, rto:RTO_03780, mph:MLP_10860, rle:RL3415, rto:RTO_20080, rhj:HZY79_12550

Subsystem: Vitamin B6 metabolism